Starch and sucrose metabolism in Streptococcus agalactiae STIR CD 09
Subsystem of AGORA2 Streptococcus agalactiae STIR CD 09, a genome-scale metabolic model of Streptococcus agalactiae STIR CD 09, version 2.01. It holds 17 reactions and 8 genes.

reaction | equation | compartment | EC | gene rule | PMID
FFSD: beta-fructofuranosidase | Water + Sucrose 6-phosphate => D-Fructose + D-Glucose 6-phosphate | cytosol | 3.2.1.26 | - | -
GLCP: glycogen phosphorylase | Glycogen + hydrogenphosphate => D-Glucose 1-phosphate | cytosol | - | glgP [WP_000197731.1] or SAG0122_RS117285 | -
G16BPS: 3 phospho D glyceroyl phosphate alpha D glucose 1 phosphate 6 phosphotransferase | 3-Phospho-D-glyceroyl phosphate + D-Glucose 1-phosphate <=> 3-Phospho-D-glycerate + Alpha-D-Glucose 1,6-bisphosphate | cytosol | - | SAG0122_RS110370 | -
MLTP1: Maltodextrin phosphorylase (maltopentaose) | maltopentaose + hydrogenphosphate <=> D-Glucose 1-phosphate + Maltotetraose | cytosol | 2.4.1.1 | glgP [WP_000197731.1] or SAG0122_RS117285 | -
MLTP2: Maltodextrin phosphorylase (maltohexaose) | Maltohexaose + hydrogenphosphate <=> D-Glucose 1-phosphate + maltopentaose | cytosol | 2.4.1.1 | glgP [WP_000197731.1] or SAG0122_RS117285 | -
MLTP3: Maltodextrin phosphorylase (maltoheptaose) | maltoheptaose + hydrogenphosphate <=> D-Glucose 1-phosphate + Maltohexaose | cytosol | 2.4.1.1 | SAG0122_RS117285 or glgP [WP_000197731.1] | -
AMALT4: Amylomaltase (maltohexaose) | Maltose + Maltohexaose => D-glucose + maltoheptaose | cytosol | 2.4.1.25 | SAG0122_RS117290 | -
S1FBFRCTSLT: Sucrose:sucrose 1F-beta-D-fructosyltransferase | 2 Sucrose <=> 1F-beta-D-Fructosylsucrose + D-glucose | cytosol | - | WP_000276181.1 or SAG0122_RS113655 | -
AMALT3: Amylomaltase (maltopentaose) | Maltose + maltopentaose => D-glucose + Maltohexaose | cytosol | 2.4.1.25 | SAG0122_RS117290 | -
AMALT2: Amylomaltase (maltotetraose) | Maltose + Maltotetraose => D-glucose + maltopentaose | cytosol | 2.4.1.25 | SAG0122_RS117290 | -
MALT6PH: maltose-6-phosphate hydrolase | Water + Maltose 6-phosphate => D-Glucose 6-phosphate + D-glucose | cytosol | 3.2.1.122 | - | -
MLTG1: Maltodextrin Glucosidase (Maltotriose) | Water + maltotriose => D-glucose + Maltose | cytosol | 3.2.1.20 | - | -
AMALT1: Amylomaltase (maltotriose) | Maltose + maltotriose => D-glucose + Maltotetraose | cytosol | 2.4.1.25 | SAG0122_RS117290 | -
MALTATr: maltose O-acetyltransferase | Acetyl-CoA + Maltose <=> Acetyl-maltose + Coenzyme A | cytosol | 2.3.1.79 | SAG0122_RS117645 | -
PULLe: pullulane hydrolysis by alpha-1,6 pullulanase and alpha-amylase | 399 Water + pullulan (n=1200 repeat units, alpha-1,4 and alph-1,6 bounds) => 400 maltotriose | extracellular space | 3.2.1.41 | - | -
TRE6PH: trehalose-6-phosphate hydrolase | Water + alpha,alpha-Trehalose 6-phosphate => D-Glucose 6-phosphate + D-glucose | cytosol | 3.2.1.93 | - | -
TREH: Alpha, Alpha-Trehalase | Water + Trehalose => 2 D-glucose | cytosol | 3.2.1.28 | SAG0122_RS114095 | -